Fatty acid elongation in Burkholderiales bacterium
Subsystem of . (ModelSEED/MicrobiomeNotebooks), a genome-scale metabolic model of Burkholderiales bacterium. It holds 6 reactions and 1 gene.
The model file names no subsystems; reactions are grouped by the subsystem or pathway that their identifiers have in BiGG, VMH, KEGG or MetaCyc, so a group may be only a fragment of its pathway.

1. (S)-Hydroxydecanoyl-CoA hydro-lyase, EC 4.2.1.17, 4.2.1.74
   (S)-Hydroxydecanoyl-CoA <=> H2O + (2E)-Decenoyl-CoA  (cytosol)
   Genes: NBHDLB_00660

2. (S)-3-Hydroxydodecanoyl-CoA hydro-lyase, EC 4.2.1.17, 4.2.1.74
   (S)-3-Hydroxydodecanoyl-CoA <=> H2O + (2E)-Dodecenoyl-CoA  (cytosol)
   Genes: NBHDLB_00660

3. (S)-3-Hydroxyhexadecanoyl-CoA hydro-lyase, EC 4.2.1.17, 4.2.1.74
   (S)-3-Hydroxyhexadecanoyl-CoA <=> H2O + (2E)-Hexadecenoyl-CoA  (cytosol)
   Genes: NBHDLB_00660

4. (S)-Hydroxyoctanoyl-CoA hydro-lyase, EC 4.2.1.17, 4.2.1.74
   (S)-Hydroxyoctanoyl-CoA <=> H2O + (2E)-Octenoyl-CoA  (cytosol)
   Genes: NBHDLB_00660

5. (S)-3-Hydroxytetradecanoyl-CoA hydro-lyase, EC 4.2.1.17, 4.2.1.74
   (S)-3-Hydroxytetradecanoyl-CoA <=> H2O + (2E)-Tetradecenoyl-CoA  (cytosol)
   Genes: NBHDLB_00660

6. (S)-Hydroxyhexanoyl-CoA hydro-lyase, EC 4.2.1.-, 4.2.1.17, 4.2.1.74
   (S)-Hydroxyhexanoyl-CoA <=> H2O + (2E)-Hexenoyl-CoA  (cytosol)
   Genes: NBHDLB_00660